pyruvate fermentation to (S)-acetoin in Bacteroides caecimuris
Subsystem of I48 (AGStecher/OMM12-Resource), a genome-scale metabolic model of Bacteroides caecimuris. It holds 7 reactions and 1 gene.

- 2 Pyruvate + H+ -> CO2 + ALCTT in the cytosol. pyruvate:pyruvate acetaldehydetransferase (decarboxylating) (EC 2.2.1.6, 4.1.3.18), encoded by QQR16636_1.
- ALCTT + TPP <-> Pyruvate + 2-Hydroxyethyl-ThPP in the cytosol. 2-Acetolactate pyruvate-lyase (carboxylating) (EC 2.2.1.6, 4.1.3.18), encoded by QQR16636_1.
- Pyruvate + H+ + TPP -> CO2 + 2-Hydroxyethyl-ThPP in the cytosol. pyruvate:thiamin diphosphate acetaldehydetransferase (decarboxylating) (EC 2.2.1.6, 4.1.3.18), encoded by QQR16636_1.
- 2-Hydroxyethyl-ThPP + 2-Oxobutyrate <-> TPP + 2-Aceto-2-hydroxybutanoate in the cytosol. (S)-2-Aceto-2-hydroxybutanoate pyruvate-lyase (carboxylating) (EC 2.2.1.6, 4.1.3.18), encoded by QQR16636_1.
- TPP + (2S)-2-hydroxy-2-methyl-3-oxobutanoate <-> Pyruvate + 2-Hydroxyethyl-ThPP in the cytosol. (S)-2-Acetolactate pyruvate-lyase (carboxylating) (EC 2.2.1.6, 4.1.3.18), encoded by QQR16636_1.
- Pyruvate + H+ + 2-Oxobutyrate -> CO2 + 2-Aceto-2-hydroxybutanoate in the cytosol. pyruvate:2-oxobutanoate acetaldehydetransferase (decarboxylating) (EC 2.2.1.6, 4.1.3.18), encoded by QQR16636_1.
- 2 Pyruvate + H+ -> CO2 + (2S)-2-hydroxy-2-methyl-3-oxobutanoate in the cytosol. pyruvate:pyruvate acetaldehydetransferase (decarboxylating) (EC 2.2.1.6, 4.1.3.18), encoded by QQR16636_1.